A KEGG organism pathway
Organism: Staphylococcus lutrae (Prokaryotes > Bacteria > Bacilli > Staphylococcus) (part 4 of 6)
Derived from the reference map by orthology, which does not show that the pathway is active here.

Reaction sequence 57:
Alternative to steps 3-4: Acetyl-CoA + Malonyl-[acyl-carrier protein] <=> Acetoacetyl-[acp]. Acetyl-CoA + Malonyl-[acyl-carrier protein] <=> Acetoacetyl-[acp] + CoA + CO2 (R10707, EC 2.3.1.180). Catalysed by 3-oxoacyl-[acyl-carrier-protein] synthase III: B5P37_08870.

Reaction sequence 58:
Step 1: Chorismate <=> Prephenate (R01715, EC 5.4.99.5). Catalysed by chorismate mutase: B5P37_00560; 3-deoxy-7-phosphoheptulonate synthase / chorismate mutase: B5P37_00970.
Step 2: Prephenate <=> Phenylpyruvate. Prephenate <=> Phenylpyruvate + H2O + CO2 (R01373, EC 4.2.1.51). Catalysed by prephenate dehydratase: B5P37_02030.
Step 3: Phenylpyruvate <=> L-Phenylalanine. L-Phenylalanine + 2-Oxoglutarate <=> Phenylpyruvate + L-Glutamate (R00694, EC 2.6.1.9). Catalysed by histidinol-phosphate aminotransferase: B5P37_04760, B5P37_08010.

Reaction sequence 59 (genes listed for only part of it):
Step 1: L-Histidine <=> Urocanate. Reaction R01168. No gene is listed for this step.
Step 2: Urocanate <=> 4-Imidazolone-5-propanoate. 4-Imidazolone-5-propanoate <=> Urocanate + H2O (R02914, EC 4.2.1.49). Catalysed by urocanate hydratase: B5P37_03750.
Step 3: 4-Imidazolone-5-propanoate <=> N-Formimino-L-glutamate. 4-Imidazolone-5-propanoate + H2O <=> N-Formimino-L-glutamate (R02288, EC 3.5.2.7). Catalysed by imidazolonepropionase: B5P37_03745.
Step 4: N-Formimino-L-glutamate <=> N-Formyl-L-glutamate. Reaction R02286. No gene is listed for this step.
Step 5: N-Formyl-L-glutamate <=> L-Glutamate. Reaction R00525. No gene is listed for this step.
Alternative to steps 4-5: N-Formimino-L-glutamate <=> L-Glutamate. N-Formimino-L-glutamate + H2O <=> L-Glutamate + Formamide (R02285, EC 3.5.3.8). Catalysed by formiminoglutamase: B5P37_03765.

Reaction sequence 60 (genes listed for only part of it):
Step 1: Pyruvate <=> (R)-2-Methylmalate. Reaction R07399. No gene is listed for this step.
Step 2: (R)-2-Methylmalate <=> 2-Methylmaleate. (R)-2-Methylmalate <=> 2-Methylmaleate + H2O (R03896, EC 4.2.1.35). Catalysed by 3-isopropylmalate/(R)-2-methylmalate dehydratase large subunit: B5P37_02285; 3-isopropylmalate/(R)-2-methylmalate dehydratase small subunit: B5P37_02290.
Step 3: 2-Methylmaleate <=> D-erythro-3-Methylmalate. 2-Methylmaleate + H2O <=> D-erythro-3-Methylmalate (R03898, EC 4.2.1.35). Catalysed by 3-isopropylmalate/(R)-2-methylmalate dehydratase large subunit: B5P37_02285; 3-isopropylmalate/(R)-2-methylmalate dehydratase small subunit: B5P37_02290.
Step 4: D-erythro-3-Methylmalate <=> 2-Oxobutanoate. 2-Oxobutanoate + CO2 + NADH + H+ <=> D-erythro-3-Methylmalate + NAD+ (R00994, EC 1.1.1.85). Catalysed by 3-isopropylmalate dehydrogenase: B5P37_02280.

Reaction sequence 61:
Step 1: Nitrate <=> Nitrite. Nitrite + Acceptor + H2O <=> Nitrate + Reduced acceptor (R00798, EC 1.7.99.-). Catalysed by nitrate reductase / nitrite oxidoreductase, alpha subunit: B5P37_04060; nitrate reductase / nitrite oxidoreductase, beta subunit: B5P37_04055; nitrate reductase gamma subunit: B5P37_04045.
Step 2: Nitrite <=> Ammonia. Ammonia + 3 NAD+ + 2 H2O <=> Nitrite + 3 NADH + 3 H+ (R00787, EC 1.7.1.4). Catalysed by nitrite reductase [NAD(P)H] small subunit: B5P37_04090; nitrite reductase [NAD(P)H] large subunit: B5P37_04095. Alternatively: Ammonia + 3 NADP+ + 2 H2O <=> Nitrite + 3 NADPH + 3 H+ (R00789, EC 1.7.1.4). Catalysed by nitrite reductase [NAD(P)H] small subunit: B5P37_04090; nitrite reductase [NAD(P)H] large subunit: B5P37_04095.

Reaction sequence 62 (genes listed for only part of it):
Step 1: Triacylglycerol <=> 1,2-Diacyl-sn-glycerol. Triacylglycerol + H2O <=> 1,2-Diacyl-sn-glycerol + Fatty acid (R02250, EC 3.1.1.3). Catalysed by triacylglycerol lipase: B5P37_04540, B5P37_05230.
Step 2: 1,2-Diacyl-sn-glycerol <=> 1-Acylglycerol. 1,2-Diacyl-sn-glycerol + H2O <=> 1-Acylglycerol + Fatty acid (R02687, EC 3.1.1.3). Catalysed by triacylglycerol lipase: B5P37_04540, B5P37_05230.
Step 3: 1-Acylglycerol <=> Glycerol. Reaction R01351. No gene is listed for this step.

Further reactions:
(S)-3-Hydroxyhexadecanoyl-CoA <=> 3-Oxopalmitoyl-CoA. (S)-3-Hydroxyhexadecanoyl-CoA + NAD+ <=> 3-Oxopalmitoyl-CoA + NADH + H+ (R04737, EC 1.1.1.35). Catalysed by 3-hydroxyacyl-CoA dehydrogenase: B5P37_05160.
3-Oxopalmitoyl-CoA <=> Tetradecanoyl-CoA + Acetyl-CoA. Tetradecanoyl-CoA + Acetyl-CoA <=> CoA + 3-Oxopalmitoyl-CoA (R03991, EC 2.3.1.16). Catalysed by acetyl-CoA acyltransferase: B5P37_05165.
(S)-3-Hydroxytetradecanoyl-CoA <=> 3-Oxotetradecanoyl-CoA. (S)-3-Hydroxytetradecanoyl-CoA + NAD+ <=> 3-Oxotetradecanoyl-CoA + NADH (R04739, EC 1.1.1.35). Catalysed by 3-hydroxyacyl-CoA dehydrogenase: B5P37_05160.
3-Oxotetradecanoyl-CoA <=> Lauroyl-CoA + Acetyl-CoA. Lauroyl-CoA + Acetyl-CoA <=> CoA + 3-Oxotetradecanoyl-CoA (R03858, EC 2.3.1.16). Catalysed by acetyl-CoA acyltransferase: B5P37_05165.
(S)-3-Hydroxydodecanoyl-CoA <=> 3-Oxododecanoyl-CoA. (S)-3-Hydroxydodecanoyl-CoA + NAD+ <=> 3-Oxododecanoyl-CoA + NADH + H+ (R04741, EC 1.1.1.35). Catalysed by 3-hydroxyacyl-CoA dehydrogenase: B5P37_05160.
3-Oxododecanoyl-CoA <=> Decanoyl-CoA + Acetyl-CoA. Decanoyl-CoA + Acetyl-CoA <=> CoA + 3-Oxododecanoyl-CoA (R04742, EC 2.3.1.16). Catalysed by acetyl-CoA acyltransferase: B5P37_05165.
(S)-Hydroxydecanoyl-CoA <=> 3-Oxodecanoyl-CoA. (S)-Hydroxydecanoyl-CoA + NAD+ <=> 3-Oxodecanoyl-CoA + NADH + H+ (R04743, EC 1.1.1.35). Catalysed by 3-hydroxyacyl-CoA dehydrogenase: B5P37_05160.
3-Oxodecanoyl-CoA <=> Octanoyl-CoA + Acetyl-CoA. Octanoyl-CoA + Acetyl-CoA <=> CoA + 3-Oxodecanoyl-CoA (R03778, EC 2.3.1.16). Catalysed by acetyl-CoA acyltransferase: B5P37_05165.
(S)-3-Hydroxyoctanoyl-CoA <=> 3-Oxooctanoyl-CoA. (S)-3-Hydroxyoctanoyl-CoA + NAD+ <=> 3-Oxooctanoyl-CoA + NADH + H+ (R04745, EC 1.1.1.35). Catalysed by 3-hydroxyacyl-CoA dehydrogenase: B5P37_05160.
3-Oxooctanoyl-CoA <=> Hexanoyl-CoA + Acetyl-CoA. Hexanoyl-CoA + Acetyl-CoA <=> CoA + 3-Oxooctanoyl-CoA (R04747, EC 2.3.1.16). Catalysed by acetyl-CoA acyltransferase: B5P37_05165.
(S)-Hydroxyhexanoyl-CoA <=> 3-Oxohexanoyl-CoA. (S)-Hydroxyhexanoyl-CoA + NAD+ <=> 3-Oxohexanoyl-CoA + NADH + H+ (R04748, EC 1.1.1.35). Catalysed by 3-hydroxyacyl-CoA dehydrogenase: B5P37_05160.
3-Oxohexanoyl-CoA <=> Butanoyl-CoA + Acetyl-CoA. Acetyl-CoA + Butanoyl-CoA <=> CoA + 3-Oxohexanoyl-CoA (R01177, EC 2.3.1.16, 2.3.1.9). Catalysed by acetyl-CoA C-acetyltransferase: B5P37_07315; acetyl-CoA acyltransferase: B5P37_05165.
(S)-3-Hydroxybutanoyl-CoA <=> Acetoacetyl-CoA. (S)-3-Hydroxybutanoyl-CoA + NAD+ <=> Acetoacetyl-CoA + NADH + H+ (R01975, EC 1.1.1.35). Catalysed by 3-hydroxyacyl-CoA dehydrogenase: B5P37_05160.
Acetoacetyl-CoA <=> Acetyl-CoA. 2 Acetyl-CoA <=> CoA + Acetoacetyl-CoA (R00238, EC 2.3.1.16, 2.3.1.9). Catalysed by acetyl-CoA C-acetyltransferase: B5P37_07315; acetyl-CoA acyltransferase: B5P37_05165.
Propenoyl-CoA <=> Propanoyl-CoA. Propanoyl-CoA + NADP+ <=> Propenoyl-CoA + NADPH + H+ (R00919, EC 1.3.1.-). Catalysed by acrylyl-CoA reductase (NADPH): B5P37_03935.
2-Hydroxymuconate <=> gamma-Oxalocrotonate (R03966, EC 5.3.2.6). Catalysed by 4-oxalocrotonate tautomerase: B5P37_11025.
Acetaldehyde <=> Acetyl-CoA. Acetaldehyde + CoA + NAD+ <=> Acetyl-CoA + NADH + H+ (R00228, EC 1.2.1.10). Catalysed by acetaldehyde dehydrogenase / alcohol dehydrogenase: B5P37_05620.
2-Hydroxy-5-methyl-cis,cis-muconate <=> 2-Oxo-5-methyl-cis-muconate (R05389, EC 5.3.2.6). Catalysed by 4-oxalocrotonate tautomerase: B5P37_11025.
3-Oxo-OPC8-CoA <=> OPC6-CoA. OPC6-CoA + Acetyl-CoA <=> CoA + 3-Oxo-OPC8-CoA (R07891, EC 2.3.1.16). Catalysed by acetyl-CoA acyltransferase: B5P37_05165.
3-Oxo-OPC6-CoA <=> OPC4-CoA. OPC4-CoA + Acetyl-CoA <=> CoA + 3-Oxo-OPC6-CoA (R07895, EC 2.3.1.16). Catalysed by acetyl-CoA acyltransferase: B5P37_05165.
3-Oxo-OPC4-CoA <=> (+)-7-Isojasmonic acid CoA. (+)-7-Isojasmonic acid CoA + Acetyl-CoA <=> CoA + 3-Oxo-OPC4-CoA (R07899, EC 2.3.1.16). Catalysed by acetyl-CoA acyltransferase: B5P37_05165.
2-Oxoglutarate <=> L-Glutamate. L-Glutamate + NADP+ + H2O <=> 2-Oxoglutarate + Ammonia + NADPH + H+ (R00248, EC 1.4.1.13). Catalysed by glutamate synthase (NADPH) small chain: B5P37_06640.
D-Erythrose 4-phosphate + Glycerone phosphate <=> Sedoheptulose 1,7-bisphosphate. Sedoheptulose 1,7-bisphosphate <=> Glycerone phosphate + D-Erythrose 4-phosphate (R01829, EC 4.1.2.13). Catalysed by fructose-bisphosphate aldolase, class I: B5P37_04995; fructose-bisphosphate aldolase, class II: B5P37_02635.
5'-Methylthioadenosine <=> 5-Methylthio-D-ribose. 5'-Methylthioadenosine + H2O <=> Adenine + 5-Methylthio-D-ribose (R01401, EC 3.2.2.9). Catalysed by adenosylhomocysteine nucleosidase: B5P37_00350.
5'-Methylthioadenosine <=> S-Methyl-5-thio-D-ribose 1-phosphate. 5'-Methylthioadenosine + Orthophosphate <=> Adenine + S-Methyl-5-thio-D-ribose 1-phosphate (R01402, EC 2.4.2.28). Catalysed by purine-nucleoside/S-methyl-5'-thioadenosine phosphorylase / adenosine deaminase: B5P37_09975.
Glutaryl-CoA <=> Crotonoyl-CoA. Glutaryl-CoA + Electron-transferring flavoprotein <=> Crotonoyl-CoA + Reduced electron-transferring flavoprotein + CO2 (R02488, EC 1.3.8.6). Catalysed by glutaryl-CoA dehydrogenase: B5P37_05155.
Hydroxypyruvate <=> D-Glycerate. D-Glycerate + NAD+ <=> Hydroxypyruvate + NADH + H+ (R01388, EC 1.1.1.26). Catalysed by glyoxylate reductase: B5P37_08655.
D-Glycerate <=> 2-Phospho-D-glycerate. D-Glycerate + ATP <=> 2-Phospho-D-glycerate + ADP (R08572, EC 2.7.1.165). Catalysed by glycerate 2-kinase: B5P37_04245, B5P37_08080.
2-Phosphoglycolate <=> Glycolate. 2-Phosphoglycolate + H2O <=> Glycolate + Orthophosphate (R01334, EC 3.1.3.18). Catalysed by phosphoglycolate phosphatase: B5P37_07200.
Uridine <=> alpha-D-Ribose 1-phosphate. Uridine + Orthophosphate <=> Uracil + alpha-D-Ribose 1-phosphate (R01876, EC 2.4.2.2). Catalysed by pyrimidine-nucleoside phosphorylase: deoA (B5P37_02695).
Guanosine <=> alpha-D-Ribose 1-phosphate. Guanosine + Orthophosphate <=> Guanine + alpha-D-Ribose 1-phosphate (R02147, EC 2.4.2.1). Catalysed by purine-nucleoside phosphorylase: B5P37_02700; purine-nucleoside/S-methyl-5'-thioadenosine phosphorylase / adenosine deaminase: B5P37_09975.
D-Ribulose 1-phosphate <=> Glycerone phosphate. D-Ribulose 1-phosphate <=> Glycerone phosphate + Glycolaldehyde (R12696, EC 4.1.2.17). Catalysed by L-fuculose-phosphate aldolase: B5P37_04370.
2-Methoxy-6-all-trans-polyprenyl-1,4-benzoquinol <=> 5-Methoxy-2-methyl-3-(all-trans-polyprenyl)benzene-1,4-diol. S-Adenosyl-L-methionine + 2-Methoxy-6-all-trans-polyprenyl-1,4-benzoquinol <=> S-Adenosyl-L-homocysteine + 5-Methoxy-2-methyl-3-(all-trans-polyprenyl)benzene-1,4-diol (R09737, EC 2.1.1.201). Catalysed by demethylmenaquinone methyltransferase / 2-methoxy-6-polyprenyl-1,4-benzoquinol methylase: B5P37_11410.
N-Succinyl-LL-2,6-diaminoheptanedioate <=> LL-2,6-Diaminoheptanedioate. N-Succinyl-LL-2,6-diaminoheptanedioate + H2O <=> Succinate + LL-2,6-Diaminoheptanedioate (R02734, EC 3.5.1.18). Catalysed by succinyl-diaminopimelate desuccinylase: B5P37_01040.
3-Oxoadipyl-CoA <=> Succinyl-CoA. Succinyl-CoA + Acetyl-CoA <=> CoA + 3-Oxoadipyl-CoA (R00829, EC 2.3.1.16). Catalysed by acetyl-CoA acyltransferase: B5P37_05165.
L-Leucine <=> 4-Methyl-2-oxopentanoate. L-Leucine + 2-Oxoglutarate <=> 4-Methyl-2-oxopentanoate + L-Glutamate (R01090, EC 2.6.1.42). Catalysed by branched-chain amino acid aminotransferase: B5P37_07190.
4-Methyl-2-oxopentanoate + Thiamin diphosphate <=> 3-Methyl-1-hydroxybutyl-ThPP + CO2 (R07601, EC 1.2.4.4). Catalysed by 2-oxoisovalerate dehydrogenase E1 component subunit alpha: B5P37_11610; 2-oxoisovalerate dehydrogenase E1 component subunit beta: B5P37_11605.
3-Methyl-1-hydroxybutyl-ThPP + Enzyme N6-(lipoyl)lysine <=> [Dihydrolipoyllysine-residue (2-methylpropanoyl)transferase] S-(3-methylbutanoyl)dihydrolipoyllysine + Thiamin diphosphate (R07602, EC 1.2.4.4). Catalysed by 2-oxoisovalerate dehydrogenase E1 component subunit alpha: B5P37_11610; 2-oxoisovalerate dehydrogenase E1 component subunit beta: B5P37_11605.
[Dihydrolipoyllysine-residue (2-methylpropanoyl)transferase] S-(3-methylbutanoyl)dihydrolipoyllysine <=> 3-Methylbutanoyl-CoA + Enzyme N6-(dihydrolipoyl)lysine. 3-Methylbutanoyl-CoA + Enzyme N6-(dihydrolipoyl)lysine <=> CoA + [Dihydrolipoyllysine-residue (2-methylpropanoyl)transferase] S-(3-methylbutanoyl)dihydrolipoyllysine (R04097, EC 2.3.1.168). Catalysed by 2-oxoisovalerate dehydrogenase E2 component (dihydrolipoyl transacylase): B5P37_11600.
D-Fructose 6-phosphate <=> D-Mannose 6-phosphate. D-Mannose 6-phosphate <=> D-Fructose 6-phosphate (R00772, EC 5.3.1.8). Catalysed by mannose-6-phosphate isomerase: B5P37_02715.
Anthraniloyl-CoA <=> 2-Methylquinolin-4-ol. Anthraniloyl-CoA + 2 Malonyl-CoA <=> 2-Methylquinolin-4-ol + 3 CO2 + 3 CoA (R12049, EC 2.3.1.-). Catalysed by acyl carrier protein: B5P37_10300.
Indoleglycerol phosphate <=> Indole. Indoleglycerol phosphate <=> Indole + D-Glyceraldehyde 3-phosphate (R02340, EC 4.2.1.20). Catalysed by tryptophan synthase alpha chain: B5P37_04290; tryptophan synthase beta chain: B5P37_04295.
Acetate <=> Acetyl-CoA. ATP + Acetate + CoA <=> AMP + Diphosphate + Acetyl-CoA (R00235, EC 6.2.1.1). Catalysed by acetyl-CoA synthetase: B5P37_00950.
5,10-Methylenetetrahydrofolate <=> 5-Methyltetrahydrofolate. 5-Methyltetrahydrofolate + NAD+ <=> 5,10-Methylenetetrahydrofolate + NADH + H+ (R07168, EC 1.5.1.54). Catalysed by methionine synthase / methylenetetrahydrofolate reductase (NADH): B5P37_06060.
Adenosine <=> Inosine. Adenosine + H2O <=> Inosine + Ammonia (R01560, EC 3.5.4.4). Catalysed by purine-nucleoside/S-methyl-5'-thioadenosine phosphorylase / adenosine deaminase: B5P37_09975.
Inosine <=> Hypoxanthine. Inosine + Orthophosphate <=> Hypoxanthine + alpha-D-Ribose 1-phosphate (R01863, EC 2.4.2.1). Catalysed by purine-nucleoside phosphorylase: B5P37_02700; purine-nucleoside/S-methyl-5'-thioadenosine phosphorylase / adenosine deaminase: B5P37_09975.
Thiamin monophosphate <=> Thiamine. Thiamin monophosphate + H2O <=> Thiamine + Orthophosphate (R02135, EC 3.1.3.1, 3.1.3.100). Catalysed by alkaline phosphatase: B5P37_04835; ribosome biogenesis GTPase / thiamine phosphate phosphatase: B5P37_10235.
Thiamine <=> Thiamin diphosphate. ATP + Thiamine <=> AMP + Thiamin diphosphate (R00619, EC 2.7.6.2). Catalysed by thiamine pyrophosphokinase: B5P37_10245.
2-trans,6-trans-Farnesal <=> Farnesoic acid. 2-trans,6-trans-Farnesal + NAD+ + H2O <=> Farnesoic acid + NADH + H+ (R08146, EC 1.2.1.3). Catalysed by aldehyde dehydrogenase (NAD+): B5P37_02620, B5P37_04130.
L-Threonine <=> 2-Oxobutanoate. L-Threonine <=> 2-Oxobutanoate + Ammonia (R00996, EC 4.3.1.19). Catalysed by threonine dehydratase: B5P37_02295.
Pimelate <=> Pimeloyl-CoA. ATP + Pimelate + CoA <=> AMP + Diphosphate + Pimeloyl-CoA (R03209, EC 6.2.1.14). Catalysed by 6-carboxyhexanoate--CoA ligase: B5P37_05420.
7,8-Dihydroneopterin 3'-triphosphate <=> 6-Pyruvoyltetrahydropterin. 7,8-Dihydroneopterin 3'-triphosphate <=> 6-Pyruvoyltetrahydropterin + Triphosphate (R04286, EC 4.2.3.12). Catalysed by 6-pyruvoyltetrahydropterin/6-carboxytetrahydropterin synthase: B5P37_07945.
Ammonia <=> L-Glutamine. ATP + L-Glutamate + Ammonia <=> ADP + Orthophosphate + L-Glutamine (R00253, EC 6.3.1.2). Catalysed by glutamine synthetase: B5P37_10740.
(2R)-3-Sulfolactate <=> 3-Sulfopyruvate. (2R)-3-Sulfolactate + NAD+ <=> 3-Sulfopyruvate + NADH + H+ (R07136, EC 1.1.1.37). Catalysed by malate dehydrogenase: B5P37_07880.
L-Arginine <=> L-Ornithine + Urea. L-Arginine + H2O <=> L-Ornithine + Urea (R00551, EC 3.5.3.1). Catalysed by arginase: B5P37_02775.
L-Tyrosine <=> 3-(4-Hydroxyphenyl)pyruvate. L-Tyrosine + 2-Oxoglutarate <=> 3-(4-Hydroxyphenyl)pyruvate + L-Glutamate (R00734, EC 2.6.1.9). Catalysed by histidinol-phosphate aminotransferase: B5P37_04760, B5P37_08010.
3-Oxopropanoate <=> Acetyl-CoA. 3-Oxopropanoate + CoA + NAD+ <=> Acetyl-CoA + CO2 + NADH + H+ (R00705, EC 1.2.1.18, 1.2.1.27). Catalysed by malonate-semialdehyde dehydrogenase (acetylating) / methylmalonate-semialdehyde dehydrogenase: B5P37_04985.
3-Oxopropanoate <=> Acetyl-CoA. 3-Oxopropanoate + CoA + NADP+ <=> Acetyl-CoA + CO2 + NADPH + H+ (R00706, EC 1.2.1.18). Catalysed by malonate-semialdehyde dehydrogenase (acetylating) / methylmalonate-semialdehyde dehydrogenase: B5P37_04985.
O-Phospho-L-homoserine <=> L-Threonine. O-Phospho-L-homoserine + H2O <=> L-Threonine + Orthophosphate (R01466, EC 4.2.3.1). Catalysed by threonine synthase: B5P37_10855.
Reduced FMN <=> FMN. Reduced FMN + NAD+ <=> FMN + NADH + H+ (R05705, EC 1.5.1.39). Catalysed by FMN reductase [NAD(P)H]: B5P37_08160.
L-Serine <=> Pyruvate. L-Serine <=> Pyruvate + Ammonia (R00220, EC 4.3.1.17, 4.3.1.19). Catalysed by L-serine dehydratase: B5P37_04150, B5P37_04155, B5P37_10265, B5P37_10270; threonine dehydratase: B5P37_02295.
3-Aminopropanal <=> beta-Alanine. 3-Aminopropanal + NAD+ + H2O <=> beta-Alanine + NADH + H+ (R00904, EC 1.2.1.3). Catalysed by aldehyde dehydrogenase (NAD+): B5P37_02620, B5P37_04130.
8-Amino-7-(carboxyamino)nonanoate <=> Dethiobiotin. 8-Amino-7-(carboxyamino)nonanoate + ATP <=> Dethiobiotin + ADP + Orthophosphate (R12934, EC 6.3.3.3). Catalysed by dethiobiotin synthetase: B5P37_05435.
Decaprenol phosphate + UDP-N-acetyl-D-glucosamine <=> GlcNAc-pyrophosphoryldecaprenol. UDP-N-acetyl-D-glucosamine + Decaprenol phosphate <=> UMP + GlcNAc-pyrophosphoryldecaprenol (R12075, EC 2.7.8.35). Catalysed by UDP-GlcNAc:undecaprenyl-phosphate/decaprenyl-phosphate GlcNAc-1-phosphate transferase: B5P37_08110.
S-Adenosyl-L-methionine <=> S-Adenosyl-L-homocysteine. S-Adenosyl-L-methionine + DNA cytosine <=> S-Adenosyl-L-homocysteine + 5-Methylcytosine in DNA (R04858, EC 2.1.1.37). Catalysed by DNA (cytosine-5)-methyltransferase 1: B5P37_04875.
1D-myo-Inositol 3-phosphate <=> myo-Inositol. 1D-myo-Inositol 3-phosphate + H2O <=> myo-Inositol + Orthophosphate (R01187, EC 3.1.3.25). Catalysed by myo-inositol-1(or 4)-monophosphatase: B5P37_03665, B5P37_09595.
N4-Acetylaminobutanal <=> 4-Acetamidobutanoate. N4-Acetylaminobutanal + NAD+ + H2O <=> 4-Acetamidobutanoate + NADH + H+ (R05050, EC 1.2.1.3). Catalysed by aldehyde dehydrogenase (NAD+): B5P37_02620, B5P37_04130.
1-Acyl-sn-glycerol 3-phosphate <=> Phosphatidate. Phosphatidate + CoA <=> 1-Acyl-sn-glycerol 3-phosphate + Acyl-CoA (R02241, EC 2.3.1.51). Catalysed by 1-acyl-sn-glycerol-3-phosphate acyltransferase: B5P37_00925.
[Lipoyl-carrier protein E2]-N6-octanoyl-L-lysine <=> Enzyme N6-(dihydrolipoyl)lysine. [Lipoyl-carrier protein E2]-N6-octanoyl-L-lysine + [Fe-S] cluster scaffold protein carrying a [4Fe-4S]2+ cluster + 2 S-Adenosyl-L-methionine + 2 Reduced [2Fe-2S] ferredoxin + 8 H+ <=> Enzyme N6-(dihydrolipoyl)lysine + [Fe-S] cluster scaffold protein + 2 Hydrogen sulfide + 4 Fe2+ + 2 L-Methionine + 2 5'-Deoxyadenosine + 2 Oxidized [2Fe-2S] ferredoxin (R12423, EC 2.8.1.8). Catalysed by lipoyl synthase: B5P37_08630.
2,5-Dioxopentanoate <=> 2-Oxoglutarate. 2,5-Dioxopentanoate + NADP+ + H2O <=> 2-Oxoglutarate + NADPH + H+ (R00264, EC 1.2.1.3). Catalysed by aldehyde dehydrogenase (NAD+): B5P37_02620, B5P37_04130.
3-Phospho-D-glycerate <=> 3-Phosphonooxypyruvate. 3-Phospho-D-glycerate + NAD+ <=> 3-Phosphonooxypyruvate + NADH + H+ (R01513, EC 1.1.1.95). Catalysed by D-3-phosphoglycerate dehydrogenase / 2-oxoglutarate reductase: B5P37_00915.
Phosphatidate <=> CDP-diacylglycerol. CTP + Phosphatidate <=> Diphosphate + CDP-diacylglycerol (R01799, EC 2.7.7.41). Catalysed by phosphatidate cytidylyltransferase: B5P37_10455.
L-Arogenate <=> L-Phenylalanine. L-Arogenate <=> L-Phenylalanine + H2O + CO2 (R00691, EC 4.2.1.51). Catalysed by prephenate dehydratase: B5P37_02030.
L-Glutamate 5-semialdehyde <=> L-Glutamate. L-Glutamate 5-semialdehyde + NADP+ + H2O <=> L-Glutamate + NADPH + H+ (R13148, EC 1.2.1.88). Catalysed by 1-pyrroline-5-carboxylate dehydrogenase: B5P37_08770.
Nitrate <=> Nitrite. Nitrate + Hydroquinone <=> Nitrite + Quinone + H2O (R09497, EC 1.7.5.1). Catalysed by nitrate reductase / nitrite oxidoreductase, alpha subunit: B5P37_04060; nitrate reductase / nitrite oxidoreductase, beta subunit: B5P37_04055; nitrate reductase gamma subunit: B5P37_04045.
D-Glucose 1-phosphate <=> D-Glucose 6-phosphate (R08639, EC 5.4.2.2). Catalysed by phosphoglucomutase: B5P37_09290.
Hexadecanoic acid <=> Palmitoyl-CoA. ATP + Hexadecanoic acid + CoA <=> AMP + Palmitoyl-CoA + Diphosphate (R01280, EC 6.2.1.3). Catalysed by long-chain-fatty-acid---CoA ligase: B5P37_05150, B5P37_07310.
D-Ribose 5-phosphate <=> 5-Phospho-alpha-D-ribose 1-diphosphate. ATP + D-Ribose 5-phosphate <=> AMP + 5-Phospho-alpha-D-ribose 1-diphosphate (R01049, EC 2.7.6.1). Catalysed by ribose-phosphate pyrophosphokinase: B5P37_06800.
D-Ribose 5-phosphate + D-Glyceraldehyde 3-phosphate + L-Glutamine <=> Pyridoxal phosphate. D-Ribose 5-phosphate + D-Glyceraldehyde 3-phosphate + L-Glutamine <=> Pyridoxal phosphate + L-Glutamate + 3 H2O + Orthophosphate (R10089, EC 4.3.3.6). Catalysed by pyridoxal 5'-phosphate synthase pdxS subunit: B5P37_06990; pyridoxal 5'-phosphate synthase pdxT subunit: B5P37_06995.
2-Oxoadipate <=> Glutaryl-CoA. 2-Oxoadipate + CoA + NAD+ <=> Glutaryl-CoA + CO2 + NADH + H+ (R01933, EC 1.2.1.-). Catalysed by dihydrolipoyl dehydrogenase: B5P37_05650, B5P37_09545, B5P37_11615; 2-oxoglutarate dehydrogenase E2 component (dihydrolipoamide succinyltransferase): B5P37_11170.
Malonyl-[acyl-carrier protein] + Hexadecanoyl-[acp] <=> 3-Oxostearoyl-[acp]. Hexadecanoyl-[acp] + Malonyl-[acyl-carrier protein] <=> 3-Oxostearoyl-[acp] + Acyl-carrier protein + CO2 (R07762, EC 2.3.1.179). Catalysed by 3-oxoacyl-[acyl-carrier-protein] synthase II: B5P37_08875.
3-Oxostearoyl-[acp] <=> (3R)-3-Hydroxyoctadecanoyl-[acyl-carrier protein]. 3-Oxostearoyl-[acp] + NADPH + H+ <=> (3R)-3-Hydroxyoctadecanoyl-[acyl-carrier protein] + NADP+ (R07763, EC 1.1.1.100). Catalysed by 3-oxoacyl-[acyl-carrier protein] reductase: B5P37_10295, B5P37_10585.
(3R)-3-Hydroxyoctadecanoyl-[acyl-carrier protein] <=> (2E)-Octadecenoyl-[acp]. (3R)-3-Hydroxyoctadecanoyl-[acyl-carrier protein] <=> (2E)-Octadecenoyl-[acp] + H2O (R07764, EC 2.3.1.-, 4.2.1.-). Catalysed by 3-hydroxyacyl-[acyl-carrier-protein] dehydratase: B5P37_02500.
(2E)-Octadecenoyl-[acp] <=> Octadecanoyl-[acyl-carrier protein]. (2E)-Octadecenoyl-[acp] + NADH + H+ <=> Octadecanoyl-[acyl-carrier protein] + NAD+ (R07765, EC 1.3.1.9). Catalysed by enoyl-[acyl-carrier protein] reductase I: B5P37_09035.
Octanoic acid <=> [Lipoyl-carrier protein E2]-N6-octanoyl-L-lysine. ATP + Octanoic acid + Lipoyl-carrier protein E2 <=> [Lipoyl-carrier protein E2]-N6-octanoyl-L-lysine + AMP + Diphosphate (R12429, EC 6.3.1.20). Catalysed by lipoate---protein ligase: B5P37_09195.
CoA <=> Acyl-carrier protein. CoA + Apo-[acyl-carrier protein] <=> Adenosine 3',5'-bisphosphate + Acyl-carrier protein (R01625, EC 2.7.8.7). Catalysed by holo-[acyl-carrier protein] synthase: B5P37_02375.
Propanoyl-CoA <=> Propanoyl phosphate. Propanoyl-CoA + Orthophosphate <=> Propanoyl phosphate + CoA (R00921, EC 2.3.1.8). Catalysed by phosphate acetyltransferase: B5P37_07380.
Propanoyl-CoA <=> 2-Methylacetoacetyl-CoA. Propanoyl-CoA + Acetyl-CoA <=> CoA + 2-Methylacetoacetyl-CoA (R00927, EC 2.3.1.16). Catalysed by acetyl-CoA acyltransferase: B5P37_05165.
Propanoyl-CoA <=> Enzyme N6-(S-propyldihydrolipoyl)lysine. Propanoyl-CoA + Enzyme N6-(dihydrolipoyl)lysine <=> CoA + Enzyme N6-(S-propyldihydrolipoyl)lysine (R10998, EC 2.3.1.168). Catalysed by 2-oxoisovalerate dehydrogenase E2 component (dihydrolipoyl transacylase): B5P37_11600.
L-Glutamate <=> L-Glutamine. L-Glutamine + H2O <=> L-Glutamate + Ammonia (R00256, EC 3.5.1.2, 6.3.5.5). Catalysed by carbamoyl-phosphate synthase large subunit: B5P37_10070; carbamoyl-phosphate synthase small subunit: B5P37_10065; phosphoribosylformylglycinamidine synthase subunit PurQ / glutaminase: B5P37_09410.
2-Oxoglutaramate <=> 2-Oxoglutarate. 2-Oxoglutaramate + H2O <=> 2-Oxoglutarate + Ammonia (R00269, EC 3.5.1.3). Catalysed by omega-amidase: B5P37_02195.
L-Glutamate <=> D-Glutamate (R00260, EC 5.1.1.3). Catalysed by glutamate racemase: B5P37_09795.
2-Oxoglutarate <=> L-Glutamate. 2 L-Glutamate + NADP+ <=> L-Glutamine + 2-Oxoglutarate + NADPH + H+ (R00114, EC 1.4.1.13). Catalysed by glutamate synthase (NADPH) small chain: B5P37_06640.
L-Glutamate <=> (S)-1-Pyrroline-5-carboxylate. (S)-1-Pyrroline-5-carboxylate + NAD+ + 2 H2O <=> L-Glutamate + NADH + H+ (R00707, EC 1.2.1.88). Catalysed by 1-pyrroline-5-carboxylate dehydrogenase: B5P37_08770.
2-Oxoglutarate <=> L-Glutamate. L-Glutamate + NAD+ + H2O <=> 2-Oxoglutarate + Ammonia + NADH + H+ (R00243, EC 1.4.1.2). Catalysed by glutamate dehydrogenase: B5P37_08780.
L-erythro-4-Hydroxyglutamate <=> L-1-Pyrroline-3-hydroxy-5-carboxylate. L-1-Pyrroline-3-hydroxy-5-carboxylate + NAD+ + 2 H2O <=> L-erythro-4-Hydroxyglutamate + NADH + H+ (R04444, EC 1.2.1.88). Catalysed by 1-pyrroline-5-carboxylate dehydrogenase: B5P37_08770.
L-erythro-4-Hydroxyglutamate <=> L-1-Pyrroline-3-hydroxy-5-carboxylate. L-1-Pyrroline-3-hydroxy-5-carboxylate + NADP+ + 2 H2O <=> L-erythro-4-Hydroxyglutamate + NADPH + H+ (R04445, EC 1.2.1.88). Catalysed by 1-pyrroline-5-carboxylate dehydrogenase: B5P37_08770.
L-erythro-4-Hydroxyglutamate <=> L-4-Hydroxyglutamate semialdehyde. L-erythro-4-Hydroxyglutamate + NADH + H+ <=> L-4-Hydroxyglutamate semialdehyde + NAD+ + H2O (R05051, EC 1.2.1.88). Catalysed by 1-pyrroline-5-carboxylate dehydrogenase: B5P37_08770.
(4R)-4-Hydroxy-2-oxoglutarate <=> L-erythro-4-Hydroxyglutamate. D-Aspartate + (4R)-4-Hydroxy-2-oxoglutarate <=> Oxaloacetate + L-erythro-4-Hydroxyglutamate (R05053, EC 2.6.1.21). Catalysed by D-alanine transaminase: B5P37_01035.
Glycolaldehyde <=> Glycolate. Glycolaldehyde + NAD+ + H2O <=> Glycolate + NADH + H+ (R01333, EC 1.2.1.21). Catalysed by lactaldehyde dehydrogenase / glycolaldehyde dehydrogenase: B5P37_04355.
Pyridoxine <=> Pyridoxine phosphate. ATP + Pyridoxine <=> ADP + Pyridoxine phosphate (R01909, EC 2.7.1.35). Catalysed by pyridoxine kinase: B5P37_07330.
Glycine <=> L-2-Amino-3-oxobutanoic acid. Acetyl-CoA + Glycine <=> CoA + L-2-Amino-3-oxobutanoic acid (R00371, EC 2.3.1.29). Catalysed by glycine C-acetyltransferase: B5P37_07180.
Acetate <=> Acetyl adenylate. ATP + Acetate <=> Diphosphate + Acetyl adenylate (R00316, EC 6.2.1.1). Catalysed by acetyl-CoA synthetase: B5P37_00950.
Acetyl adenylate <=> Acetyl-CoA. Acetyl adenylate + CoA <=> AMP + Acetyl-CoA (R00236, EC 6.2.1.1). Catalysed by acetyl-CoA synthetase: B5P37_00950.
Acetaldehyde <=> Acetate. Acetaldehyde + NAD+ + H2O <=> Acetate + NADH + H+ (R00710, EC 1.2.1.3). Catalysed by aldehyde dehydrogenase (NAD+): B5P37_02620, B5P37_04130.
(S)-Lactate <=> Lactoyl-CoA. Lactoyl-CoA + Propanoate <=> (S)-Lactate + Propanoyl-CoA (R01449, EC 2.8.3.1). Catalysed by propionate CoA-transferase: B5P37_05145.
Methylglyoxal <=> Pyruvate. Methylglyoxal + NAD+ + H2O <=> Pyruvate + NADH + H+ (R00203, EC 1.2.1.22). Catalysed by lactaldehyde dehydrogenase / glycolaldehyde dehydrogenase: B5P37_04355.
Pyruvate <=> Acetyl phosphate. Pyruvate + Orthophosphate + Oxygen <=> Acetyl phosphate + Hydrogen peroxide + CO2 (R00207, EC 1.2.3.3). Catalysed by pyruvate oxidase: B5P37_01800.
Acetyl phosphate <=> Acetate. Acetyl phosphate + H2O <=> Acetate + Orthophosphate (R00317, EC 3.6.1.7). Catalysed by acylphosphatase: B5P37_11130.
Pyruvate <=> Acetyl-CoA. Acetyl-CoA + Formate <=> CoA + Pyruvate (R00212, EC 2.3.1.54). Catalysed by formate C-acetyltransferase: B5P37_04225.
Pyruvate <=> (S)-Lactate. (S)-Lactate + NAD+ <=> Pyruvate + NADH + H+ (R00703, EC 1.1.1.27). Catalysed by L-lactate dehydrogenase: B5P37_01100, B5P37_04010.
Pyruvate <=> (R)-Lactate. (R)-Lactate + NAD+ <=> Pyruvate + NADH + H+ (R00704, EC 1.1.1.28). Catalysed by D-lactate dehydrogenase: B5P37_08450.
Pyruvate <=> L-Cysteine. L-Cysteine + H2O <=> Hydrogen sulfide + Pyruvate + Ammonia (R00782, EC 4.4.1.1, 4.4.1.13). Catalysed by cysteine-S-conjugate beta-lyase: B5P37_06065; cystathionine gamma-lyase / homocysteine desulfhydrase: B5P37_06600.
L-Cystine <=> Thiocysteine. L-Cystine + H2O <=> Pyruvate + Ammonia + Thiocysteine (R02408, EC 4.4.1.1, 4.4.1.13). Catalysed by cysteine-S-conjugate beta-lyase: B5P37_06065; cystathionine gamma-lyase / homocysteine desulfhydrase: B5P37_06600.
Pyruvate <=> D-Alanine. D-Alanine + 2-Oxoglutarate <=> Pyruvate + D-Glutamate (R01148, EC 2.6.1.21). Catalysed by D-alanine transaminase: B5P37_01035.
D-Alanine <=> D-Alanyl-D-alanine. ATP + 2 D-Alanine <=> ADP + Orthophosphate + D-Alanyl-D-alanine (R01150, EC 6.3.2.4). Catalysed by D-alanine-D-alanine ligase: B5P37_02410.
D-Alanine <=> O-D-Alanyl-poly(ribitol phosphate). ATP + D-Alanine + Poly(ribitol phosphate) <=> AMP + Diphosphate + O-D-Alanyl-poly(ribitol phosphate) (R02718, EC 6.1.1.13). Catalysed by D-alanine--poly(phosphoribitol) ligase subunit 1: B5P37_09130; D-alanine--poly(phosphoribitol) ligase subunit 2: B5P37_09120.
Pyruvate <=> D-Alanine. D-Amino acid + Pyruvate <=> 2-Oxo acid + D-Alanine (R01344, EC 2.6.1.21). Catalysed by D-alanine transaminase: B5P37_01035.
L-Cysteine + [Enzyme]-cysteine <=> [Enzyme]-S-sulfanylcysteine. [Enzyme]-cysteine + L-Cysteine <=> [Enzyme]-S-sulfanylcysteine + L-Alanine (R07460, EC 2.8.1.7). Catalysed by cysteine desulfurase: B5P37_00445, B5P37_00870, B5P37_05720.
Phosphoenolpyruvate <=> Pyruvate. Nucleoside triphosphate + Pyruvate <=> NDP + Phosphoenolpyruvate (R02320, EC 2.7.1.40). Catalysed by pyruvate kinase: B5P37_00765.
Oxaloacetate <=> L-Aspartate. L-Aspartate + H2O + Oxygen <=> Oxaloacetate + Ammonia + Hydrogen peroxide (R00357, EC 1.4.3.16). Catalysed by L-aspartate oxidase: B5P37_05725.
Glyoxylate <=> Glycolate. Glycolate + NAD+ <=> Glyoxylate + NADH + H+ (R00717, EC 1.1.1.26). Catalysed by glyoxylate reductase: B5P37_08655.
2-Oxoglutarate <=> Succinyl-CoA. 2-Oxoglutarate + CoA + NAD+ <=> Succinyl-CoA + CO2 + NADH + H+ (R08549, EC 1.2.1.105). Catalysed by 2-oxoglutarate dehydrogenase E1 component: B5P37_11175; dihydrolipoyl dehydrogenase: B5P37_05650, B5P37_09545, B5P37_11615; 2-oxoglutarate dehydrogenase E2 component (dihydrolipoamide succinyltransferase): B5P37_11170.
D-Glutamate <=> D-Glutamine. D-Glutamine + H2O <=> D-Glutamate + Ammonia (R01579, EC 3.5.1.2). Catalysed by phosphoribosylformylglycinamidine synthase subunit PurQ / glutaminase: B5P37_09410.
(S)-Methylmalonate semialdehyde <=> Propanoyl-CoA. (S)-Methylmalonate semialdehyde + CoA + NAD+ <=> Propanoyl-CoA + CO2 + NADH + H+ (R00935, EC 1.2.1.27). Catalysed by malonate-semialdehyde dehydrogenase (acetylating) / methylmalonate-semialdehyde dehydrogenase: B5P37_04985.
(S)-Methylmalonate semialdehyde <=> Methylmalonate. (S)-Methylmalonate semialdehyde + NAD+ + H2O <=> Methylmalonate + NADH + H+ (R03869, EC 1.2.1.3). Catalysed by aldehyde dehydrogenase (NAD+): B5P37_02620, B5P37_04130.

Name of this pathway: Metabolic pathways - Staphylococcus lutrae
KEGG pathway slz01100
